One subsystem of 1261061.4 (emmamglass/Gardnerella_Pangenome), a genome-scale metabolic model of Gardnerella pickettii JCP7719: 12 reactions and 14 genes.
The model file names no subsystems; reactions are grouped by the subsystem or pathway that their identifiers have in BiGG, VMH, KEGG or MetaCyc, so a group may be only a fragment of its pathway.
The model names genes by KEGG entries, such as vow:A9237_17550. These are probably homologs, not this organism's own genes.

- Pretyrosine + H+ → H2O + CO2 + L-Phenylalanine in the cytosol. L-Arogenate hydro-lyase (decarboxylating) (EC 4.2.1.51, 4.2.1.91), encoded by vow:A9237_17550 or vbr:A6E01_16510 or exm:U719_06275 or gvg:HMPREF0421_21122 or bbay:A4V04_08065.
- Phosphoenolpyruvate + H2O + D-Erythrose4-phosphate → DAHP + Phosphate in the cytosol. Dahpsyn-Rxn.N (EC 2.5.1.54, 4.1.2.15), encoded by gvh:HMPREF9231_1207.
- DAHP → 5-Dehydroquinate + Phosphate in the cytosol. 3-Dehydroquinate-Synthase-Rxn.D (EC 4.2.3.4), encoded by gvg:HMPREF0421_21086.
- 5-Dehydroquinate ⇌ H2O + 3-Dehydroshikimate in the cytosol. 3-DEHYDROQUINATE-DEHYDRATASE-RXN (EC 4.2.1.10), encoded by gvh:HMPREF9231_0451.
- NADP + Shikimate ⇌ 3-Dehydroshikimate + NADPH + H+ in the cytosol. Shikimate 5-Dehydrogenase (EC 1.1.1.25, 1.1.1.282), encoded by gvg:HMPREF0421_20764.
- Anthranilate + PRPP → N-5-phosphoribosyl-anthranilate + PPi + H+ in the cytosol. ANPRT (EC 2.4.2.18), encoded by daa:AKL17_1428.
- N-5-phosphoribosyl-anthranilate ⇌ 1-(2-carboxyphenylamino)-1-deoxyribulose 5-phosphate in the cytosol. Pra Isomerase (EC 5.3.1.24), encoded by arf:AR1Y2_1678.
- Shikimate + ATP ⇌ 3-phosphoshikimate + ADP + H+ in the cytosol. ATP:shikimate 3-phosphotransferase (EC 2.7.1.71), encoded by gvg:HMPREF0421_21086.
- Phosphoenolpyruvate + 3-phosphoshikimate → Phosphate + 5-O--1-Carboxyvinyl-3-phosphoshikimate in the cytosol. 3-Phosphoshikimate 1-Carboxyvinyltransferase (EC 2.5.1.19), encoded by gvh:HMPREF9231_0977.
- 5-O--1-Carboxyvinyl-3-phosphoshikimate → Chorismate + Phosphate in the cytosol. Chorismate Synthase (EC 4.2.3.5), encoded by gvh:HMPREF9231_0449.
- Chorismate → Prephenate in the cytosol. Chorismate Mutase (EC 5.4.99.5), encoded by gvg:HMPREF0421_21122 or gvh:HMPREF9231_1339.
- Prephenate + H+ → Phenylpyruvate + H2O + CO2 in the cytosol. Prephenate Dehydratase (EC 4.2.1.51, 4.2.1.91), encoded by vow:A9237_17550 or vbr:A6E01_16510 or exm:U719_06275 or gvg:HMPREF0421_21122 or bbay:A4V04_08065.

Subsystem: Phenylalanine, tyrosine and tryptophan biosynthesis